698957.3 (emmamglass/bacterialvaginosis_interactions): Glycine, serine and threonine metabolism
Organism: Gardnerella vaginalis 1500E
12 reactions and 13 genes.
The model file names no subsystems; reactions are grouped by the subsystem or pathway that their identifiers have in BiGG, VMH, KEGG or MetaCyc, so a group may be only a fragment of its pathway.
The model names genes by KEGG entries, such as blo:BL0493. These are probably homologs, not this organism's own genes.

1. Aspartate Kinase (rxn27724_c), EC 2.7.2.4
   ATP + L-Aspartate <-> 4-Phospho-L-aspartate + ADP  (cytosol)
   Genes: blo:BL0493 or gvg:HMPREF0421_20042

2. Aspartate-Semialdehyde Dehydrogenase (rxn33374_c), EC 1.2.1.11
   NADPH + H+ + 4-Phospho-L-aspartate <-> L-Aspartate4-semialdehyde + NADP + Phosphate  (cytosol)
   Genes: gva:HMPREF0424_0130 or kci:CKCE_0405

3. L-2,4-diaminobutyrate:2-oxoglutarate 4-aminotransferase (rxn04786_c), EC 2.6.1.-, 2.6.1.76
   L-Glutamate + L-Aspartate4-semialdehyde <-> L-2,4-Diaminobutyrate + 2-Oxoglutarate  (cytosol)
   Genes: mmob:F6R98_00885

4. Homoserine Dehydrogenase (rxn27933_c), EC 1.1.1.3
   L-Homoserine + NAD <-> NADH + H+ + L-Aspartate4-semialdehyde  (cytosol)
   Genes: gva:HMPREF0424_1231

5. Homoserine Dehydrogenase (rxn27932_c), EC 1.1.1.3
   NADP + L-Homoserine <-> NADPH + H+ + L-Aspartate4-semialdehyde  (cytosol)
   Genes: gva:HMPREF0424_1231

6. Creatine amidinohydrolase (rxn01142_c), EC 3.5.3.3
   Creatine + H2O -> Urea + Sarcosine  (cytosol)
   Genes: bph:Bphy_6284

7. ATP:L-homoserine O-phosphotransferase (rxn38153_c), EC 2.7.1.39
   ATP + L-Homoserine -> ADP + H+ + O-Phospho-L-homoserine  (cytosol)
   Genes: gva:HMPREF0424_1230

8. O-Phospho-L-homoserine phospho-lyase (adding water) (rxn31088_c), EC 4.2.3.1, 4.2.99.2
   O-Phospho-L-homoserine + H2O -> L-Threonine + Phosphate  (cytosol)
   Genes: gva:HMPREF0424_1019

9. L-O-Phosphoserine phosphohydrolase (rxn30983_c), EC 3.1.3.3
   phosphoserine + H2O -> Phosphate + L-Serine  (cytosol)
   Genes: gva:HMPREF0424_0898

10. 5,10-Methylenetetrahydrofolate:glycine hydroxymethyltransferase (rxn38130_c), EC 2.1.2.1
   L-Serine + Tetrahydrofolate <-> 5-10-Methylenetetrahydrofolate + H2O + Glycine  (cytosol)
   Genes: emt:CPZ25_004365

11. Tryptophan Synthase (rxn33994_c), EC 4.2.1.20
   L-Serine + Indoleglycerol phosphate <-> H2O + L-Tryptophan + Glyceraldehyde3-phosphate  (cytosol)
   Genes: gva:HMPREF0424_1349

12. L-Serine Ammonia-Lyase (rxn32961_c), EC 4.2.1.13, 4.3.1.17, 4.3.1.19
   L-Serine -> NH3 + Pyruvate  (cytosol)
   Genes: gva:HMPREF0424_0569